# Biosynthesis of secondary metabolites - Pseudomonas sp. StFLB209 (part 1 of 3)
KEGG pathway pses01110
Organism: Pseudomonas sp. StFLB209 (Prokaryotes > Bacteria > other Gammaproteobacteria > Pseudomonas)
Derived from the reference map by orthology, which does not show that the pathway is active here.
Class: Pathway map

Valine/isoleucine biosynthesis, pyruvate => valine / 2-oxobutanoate => isoleucine (module M00019, complete in this genome)
1) Pyruvate <=> (S)-2-Acetolactate. (S)-2-Acetolactate + CO2 <=> 2 Pyruvate (R00226, EC 2.2.1.6). Catalysed by acetolactate synthase I/II/III large subunit: PSCI_0446, PSCI_0905, PSCI_0961; acetolactate synthase I/III small subunit: ilvH (PSCI_0960).
2) (S)-2-Acetolactate <=> 3-Hydroxy-3-methyl-2-oxobutanoic acid (R05071, EC 1.1.1.86). Catalysed by ketol-acid reductoisomerase: PSCI_0959.
3) 3-Hydroxy-3-methyl-2-oxobutanoic acid <=> (R)-2,3-Dihydroxy-3-methylbutanoate. (R)-2,3-Dihydroxy-3-methylbutanoate + NADP+ <=> 3-Hydroxy-3-methyl-2-oxobutanoic acid + NADPH + H+ (R04440, EC 1.1.1.86). Catalysed by ketol-acid reductoisomerase: PSCI_0959.
Alternative to steps 2-3: (S)-2-Acetolactate => (R)-2,3-Dihydroxy-3-methylbutanoate. (R)-2,3-Dihydroxy-3-methylbutanoate + NADP+ <=> (S)-2-Acetolactate + NADPH + H+ (R04439, EC 1.1.1.86). Catalysed by ketol-acid reductoisomerase: PSCI_0959.
4) (R)-2,3-Dihydroxy-3-methylbutanoate <=> 3-Methyl-2-oxobutanoic acid. (R)-2,3-Dihydroxy-3-methylbutanoate <=> 3-Methyl-2-oxobutanoic acid + H2O (R04441, EC 4.2.1.9). Catalysed by dihydroxy-acid dehydratase: PSCI_2165.
5) 3-Methyl-2-oxobutanoic acid <=> L-Valine. L-Valine + 2-Oxoglutarate <=> 3-Methyl-2-oxobutanoic acid + L-Glutamate (R01214, EC 2.6.1.42). Catalysed by branched-chain amino acid aminotransferase: PSCI_0641.
6) New starting compound: 2-Oxobutanoate <=> (S)-2-Aceto-2-hydroxybutanoate. Pyruvate + 2-Oxobutanoate <=> (S)-2-Aceto-2-hydroxybutanoate + CO2 (R08648, EC 2.2.1.6). Catalysed by acetolactate synthase I/II/III large subunit: PSCI_0446, PSCI_0905, PSCI_0961; acetolactate synthase I/III small subunit: ilvH.
7) (S)-2-Aceto-2-hydroxybutanoate <=> (R)-3-Hydroxy-3-methyl-2-oxopentanoate (R05069, EC 1.1.1.86). Catalysed by ketol-acid reductoisomerase: PSCI_0959.
8) (R)-3-Hydroxy-3-methyl-2-oxopentanoate <=> (R)-2,3-Dihydroxy-3-methylpentanoate. (R)-2,3-Dihydroxy-3-methylpentanoate + NADP+ <=> (R)-3-Hydroxy-3-methyl-2-oxopentanoate + NADPH + H+ (R05068, EC 1.1.1.86). Catalysed by ketol-acid reductoisomerase: PSCI_0959.
9) (R)-2,3-Dihydroxy-3-methylpentanoate <=> (S)-3-Methyl-2-oxopentanoic acid. (R)-2,3-Dihydroxy-3-methylpentanoate <=> (S)-3-Methyl-2-oxopentanoic acid + H2O (R05070, EC 4.2.1.9). Catalysed by dihydroxy-acid dehydratase: PSCI_2165.
10) (S)-3-Methyl-2-oxopentanoic acid <=> L-Isoleucine. L-Isoleucine + 2-Oxoglutarate <=> (S)-3-Methyl-2-oxopentanoic acid + L-Glutamate (R02199, EC 2.6.1.42). Catalysed by branched-chain amino acid aminotransferase: PSCI_0641.

Histidine biosynthesis, PRPP => histidine (module M00026, complete in this genome)
1) 5-Phospho-alpha-D-ribose 1-diphosphate <=> 1-(5-Phospho-D-ribosyl)-ATP. 1-(5-Phospho-D-ribosyl)-ATP + Diphosphate <=> ATP + 5-Phospho-alpha-D-ribose 1-diphosphate (R01071, EC 2.4.2.17). Catalysed by ATP phosphoribosyltransferase: hisG (PSCI_2825); ATP phosphoribosyltransferase regulatory subunit: hisZ (PSCI_2367).
2) 1-(5-Phospho-D-ribosyl)-ATP <=> Phosphoribosyl-AMP. 1-(5-Phospho-D-ribosyl)-ATP + H2O <=> Phosphoribosyl-AMP + Diphosphate (R04035, EC 3.6.1.31). Catalysed by phosphoribosyl-ATP pyrophosphohydrolase: hisE (PSCI_2209).
3) Phosphoribosyl-AMP <=> 5-(5-Phospho-D-ribosylaminoformimino)-1-(5-phosphoribosyl)-imidazole-4-carboxamide. Phosphoribosyl-AMP + H2O <=> 5-(5-Phospho-D-ribosylaminoformimino)-1-(5-phosphoribosyl)-imidazole-4-carboxamide (R04037, EC 3.5.4.19). Catalysed by phosphoribosyl-AMP cyclohydrolase: hisI (PSCI_2210).
4) 5-(5-Phospho-D-ribosylaminoformimino)-1-(5-phosphoribosyl)-imidazole-4-carboxamide <=> N-(5'-Phospho-D-1'-ribulosylformimino)-5-amino-1-(5''-phospho-D-ribosyl)-4-imidazolecarboxamide (R04640, EC 5.3.1.16). Catalysed by phosphoribosylformimino-5-aminoimidazole carboxamide ribotide isomerase: hisA (PSCI_1334).
5) N-(5'-Phospho-D-1'-ribulosylformimino)-5-amino-1-(5''-phospho-D-ribosyl)-4-imidazolecarboxamide <=> D-erythro-1-(Imidazol-4-yl)glycerol 3-phosphate. N-(5'-Phospho-D-1'-ribulosylformimino)-5-amino-1-(5''-phospho-D-ribosyl)-4-imidazolecarboxamide + L-Glutamine <=> D-erythro-1-(Imidazol-4-yl)glycerol 3-phosphate + 1-(5'-Phosphoribosyl)-5-amino-4-imidazolecarboxamide + L-Glutamate (R04558, EC 4.3.2.10). Catalysed by imidazole glycerol-phosphate synthase subunit HisF: PSCI_1333; imidazole glycerol-phosphate synthase subunit HisH: hisH (PSCI_1336).
6) D-erythro-1-(Imidazol-4-yl)glycerol 3-phosphate <=> 3-(Imidazol-4-yl)-2-oxopropyl phosphate. D-erythro-1-(Imidazol-4-yl)glycerol 3-phosphate <=> 3-(Imidazol-4-yl)-2-oxopropyl phosphate + H2O (R03457, EC 4.2.1.19). Catalysed by imidazoleglycerol-phosphate dehydratase: hisB (PSCI_1337).
7) 3-(Imidazol-4-yl)-2-oxopropyl phosphate <=> L-Histidinol phosphate. L-Histidinol phosphate + 2-Oxoglutarate <=> 3-(Imidazol-4-yl)-2-oxopropyl phosphate + L-Glutamate (R03243, EC 2.6.1.9). Catalysed by histidinol-phosphate aminotransferase: PSCI_2827.
8) L-Histidinol phosphate <=> L-Histidinol. L-Histidinol phosphate + H2O <=> L-Histidinol + Orthophosphate (R03013, EC 3.1.3.15). Catalysed by histidinol-phosphatase: PSCI_4672.
9) L-Histidinol <=> L-Histidinal. L-Histidinol + NAD+ <=> L-Histidinal + NADH + H+ (R03012, EC 1.1.1.23). Catalysed by histidinol dehydrogenase: hisD (PSCI_2826).
10) L-Histidinal <=> L-Histidine. L-Histidinal + H2O + NAD+ <=> L-Histidine + NADH + H+ (R01163, EC 1.1.1.23). Catalysed by histidinol dehydrogenase: hisD.

Heme biosynthesis, plants and bacteria, glutamate => heme (module M00121, complete in this genome)
1) L-Glutamate <=> L-Glutamyl-tRNA(Glu). tRNA(Glu) + L-Glutamate + ATP <=> L-Glutamyl-tRNA(Glu) + Diphosphate + AMP (R05578, EC 6.1.1.17). Catalysed by glutamyl-tRNA synthetase: gltX (PSCI_3805).
2) L-Glutamyl-tRNA(Glu) <=> (S)-4-Amino-5-oxopentanoate. L-Glutamyl-tRNA(Glu) + NADPH + H+ <=> (S)-4-Amino-5-oxopentanoate + tRNA(Glu) + NADP+ (R04109, EC 1.2.1.70). Catalysed by glutamyl-tRNA reductase: hemA (PSCI_0828).
3) (S)-4-Amino-5-oxopentanoate <=> 5-Aminolevulinate. 5-Aminolevulinate <=> (S)-4-Amino-5-oxopentanoate (R02272, EC 5.4.3.8). Catalysed by glutamate-1-semialdehyde 2,1-aminomutase: PSCI_2596.
4) 5-Aminolevulinate <=> Porphobilinogen. 2 5-Aminolevulinate <=> Porphobilinogen + 2 H2O (R00036, EC 4.2.1.24). Catalysed by porphobilinogen synthase: PSCI_1464.
5) Porphobilinogen <=> Hydroxymethylbilane. 4 Porphobilinogen + H2O <=> Hydroxymethylbilane + 4 Ammonia (R00084, EC 2.5.1.61). Catalysed by hydroxymethylbilane synthase: hemC (PSCI_1489).
6) Hydroxymethylbilane <=> Uroporphyrinogen III. Hydroxymethylbilane <=> Uroporphyrinogen III + H2O (R03165, EC 4.2.1.75). Catalysed by uroporphyrinogen-III synthase: PSCI_1488.
7) Uroporphyrinogen III <=> Coproporphyrinogen III. Uroporphyrinogen III <=> Coproporphyrinogen III + 4 CO2 (R03197, EC 4.1.1.37). Catalysed by uroporphyrinogen decarboxylase: hemE (PSCI_2240).
8) Coproporphyrinogen III <=> Protoporphyrinogen IX. Coproporphyrinogen III + Oxygen <=> Protoporphyrinogen IX + 2 CO2 + 2 H2O (R03220, EC 1.3.3.3). Catalysed by coproporphyrinogen III oxidase: PSCI_1686. Alternatively: Coproporphyrinogen III + 2 S-Adenosyl-L-methionine <=> Protoporphyrinogen IX + 2 CO2 + 2 L-Methionine + 2 5'-Deoxyadenosine (R06895, EC 1.3.98.3). Catalysed by oxygen-independent coproporphyrinogen III oxidase: PSCI_3645.
9) Protoporphyrinogen IX => Protoporphyrin. Protoporphyrinogen IX + 3 Acceptor <=> Protoporphyrin + 3 Reduced acceptor (R12605, EC 1.3.99.-). Catalysed by protoporphyrinogen IX oxidase: PSCI_1211.
10) Protoporphyrin <=> Heme. Protoporphyrin + Fe2+ <=> Heme + 2 H+ (R00310, EC 4.98.1.1). Catalysed by protoporphyrin/coproporphyrin ferrochelatase: hemH (PSCI_0810).

Riboflavin biosynthesis, plants and bacteria, GTP => riboflavin/FMN/FAD (module M00125, complete in this genome)
1) GTP <=> 2,5-Diamino-6-(5-phospho-D-ribosylamino)pyrimidin-4(3H)-one. GTP + 4 H2O <=> Formate + 2,5-Diamino-6-(5-phospho-D-ribosylamino)pyrimidin-4(3H)-one + 2 Orthophosphate (R00425, EC 3.5.4.25). Catalysed by GTP cyclohydrolase II: ribA (PSCI_1132); 3,4-dihydroxy 2-butanone 4-phosphate synthase / GTP cyclohydrolase II: PSCI_1138, PSCI_4890.
2) 2,5-Diamino-6-(5-phospho-D-ribosylamino)pyrimidin-4(3H)-one <=> 5-Amino-6-(5'-phosphoribosylamino)uracil. 2,5-Diamino-6-(5-phospho-D-ribosylamino)pyrimidin-4(3H)-one + H2O <=> 5-Amino-6-(5'-phosphoribosylamino)uracil + Ammonia (R03459, EC 3.5.4.26). Catalysed by diaminohydroxyphosphoribosylaminopyrimidine deaminase / 5-amino-6-(5-phosphoribosylamino)uracil reductase: PSCI_1140.
3) 5-Amino-6-(5'-phosphoribosylamino)uracil <=> 5-Amino-6-(5'-phospho-D-ribitylamino)uracil. 5-Amino-6-(5'-phospho-D-ribitylamino)uracil + NADP+ <=> 5-Amino-6-(5'-phosphoribosylamino)uracil + NADPH + H+ (R03458, EC 1.1.1.193). Catalysed by diaminohydroxyphosphoribosylaminopyrimidine deaminase / 5-amino-6-(5-phosphoribosylamino)uracil reductase: PSCI_1140.
4) 5-Amino-6-(5'-phospho-D-ribitylamino)uracil <=> 5-Amino-6-(1-D-ribitylamino)uracil. 5-Amino-6-(5'-phospho-D-ribitylamino)uracil + H2O <=> 5-Amino-6-(1-D-ribitylamino)uracil + Orthophosphate (R07280, EC 3.1.3.104). Catalysed by FMN hydrolase / 5-amino-6-(5-phospho-D-ribitylamino)uracil phosphatase: PSCI_1503.
5) New starting compound: D-Ribulose 5-phosphate <=> L-3,4-Dihydroxybutan-2-one 4-phosphate. D-Ribulose 5-phosphate <=> L-3,4-Dihydroxybutan-2-one 4-phosphate + Formate (R07281, EC 4.1.99.12). Catalysed by 3,4-dihydroxy 2-butanone 4-phosphate synthase / GTP cyclohydrolase II: PSCI_1138, PSCI_4890.
6) 5-Amino-6-(1-D-ribitylamino)uracil + L-3,4-Dihydroxybutan-2-one 4-phosphate <=> 6,7-Dimethyl-8-(D-ribityl)lumazine. 5-Amino-6-(1-D-ribitylamino)uracil + L-3,4-Dihydroxybutan-2-one 4-phosphate <=> 6,7-Dimethyl-8-(D-ribityl)lumazine + 2 H2O + Orthophosphate (R04457, EC 2.5.1.78). Catalysed by 6,7-dimethyl-8-ribityllumazine synthase: PSCI_0158, ribH (PSCI_1137).
7) 6,7-Dimethyl-8-(D-ribityl)lumazine <=> Riboflavin. 2 6,7-Dimethyl-8-(D-ribityl)lumazine <=> Riboflavin + 5-Amino-6-(1-D-ribitylamino)uracil (R00066, EC 2.5.1.9). Catalysed by riboflavin synthase: PSCI_1139.
8) Riboflavin <=> FMN. ATP + Riboflavin <=> ADP + FMN (R00549, EC 2.7.1.26). Catalysed by riboflavin kinase / FMN adenylyltransferase: PSCI_1021.
9) FMN <=> FAD. ATP + FMN <=> Diphosphate + FAD (R00161, EC 2.7.7.2). Catalysed by riboflavin kinase / FMN adenylyltransferase: PSCI_1021.

Ubiquinone biosynthesis, prokaryotes, chorismate (+ polyprenyl-PP) => ubiquinol (module M00117, complete in this genome)
1) Chorismate <=> 4-Hydroxybenzoate. 4-Hydroxybenzoate + Pyruvate <=> Chorismate (R01302, EC 4.1.3.40). Catalysed by chorismate lyase: PSCI_1866.
2) 4-Hydroxybenzoate + all-trans-Polyprenyl diphosphate <=> 4-Hydroxy-3-polyprenylbenzoate. all-trans-Polyprenyl diphosphate + 4-Hydroxybenzoate <=> 4-Hydroxy-3-polyprenylbenzoate + Diphosphate (R05000, EC 2.5.1.39). Catalysed by 4-hydroxybenzoate polyprenyltransferase: ubiA (PSCI_1865).
3) 4-Hydroxy-3-polyprenylbenzoate <=> 2-Polyprenylphenol. 2-Polyprenylphenol + CO2 <=> 4-Hydroxy-3-polyprenylbenzoate (R04985, EC 4.1.1.98). Catalysed by 4-hydroxy-3-polyprenylbenzoate decarboxylase: PSCI_1458; flavin prenyltransferase: PSCI_2516.
4) 2-Polyprenylphenol <=> 2-Polyprenyl-6-hydroxyphenol. 2-Polyprenylphenol + NADPH + H+ + Oxygen <=> 2-Polyprenyl-6-hydroxyphenol + NADP+ + H2O (R08768, EC 1.14.13.240). Catalysed by 2-polyprenylphenol 6-hydroxylase: ubiF (PSCI_1440).
5) 2-Polyprenyl-6-hydroxyphenol <=> 2-Polyprenyl-6-methoxyphenol. 2-Polyprenyl-6-hydroxyphenol + S-Adenosyl-L-methionine <=> 2-Polyprenyl-6-methoxyphenol + S-Adenosyl-L-homocysteine (R08769, EC 2.1.1.222). Catalysed by 2-polyprenyl-6-hydroxyphenyl methylase / 3-demethylubiquinone-9 3-methyltransferase: PSCI_0351.
6) 2-Polyprenyl-6-methoxyphenol <=> 2-Methoxy-6-all-trans-polyprenyl-1,4-benzoquinol. 2-Polyprenyl-6-methoxyphenol + Oxygen <=> 2-Methoxy-6-all-trans-polyprenyl-1,4-benzoquinol + H2O (R12658, EC 1.14.13.-). Catalysed by 2-octaprenyl-6-methoxyphenol hydroxylase: PSCI_1441.
7) 2-Methoxy-6-all-trans-polyprenyl-1,4-benzoquinol <=> 5-Methoxy-2-methyl-3-(all-trans-polyprenyl)benzene-1,4-diol. S-Adenosyl-L-methionine + 2-Methoxy-6-all-trans-polyprenyl-1,4-benzoquinol <=> S-Adenosyl-L-homocysteine + 5-Methoxy-2-methyl-3-(all-trans-polyprenyl)benzene-1,4-diol (R09737, EC 2.1.1.201). Catalysed by demethylmenaquinone methyltransferase / 2-methoxy-6-polyprenyl-1,4-benzoquinol methylase: ubiE (PSCI_2213).
8) 5-Methoxy-2-methyl-3-(all-trans-polyprenyl)benzene-1,4-diol <=> 3-Demethylubiquinol. 5-Methoxy-2-methyl-3-(all-trans-polyprenyl)benzene-1,4-diol + Reduced acceptor + Oxygen <=> 3-Demethylubiquinol + Acceptor + H2O (R12067, EC 1.14.99.60). Catalysed by 3-demethoxyubiquinol 3-hydroxylase: PSCI_1215.
9) 3-Demethylubiquinol <=> Ubiquinol. S-Adenosyl-L-methionine + 3-Demethylubiquinol <=> S-Adenosyl-L-homocysteine + Ubiquinol (R12657, EC 2.1.1.64). Catalysed by 2-polyprenyl-6-hydroxyphenyl methylase / 3-demethylubiquinone-9 3-methyltransferase: PSCI_0351.

Siroheme biosynthesis, glutamyl-tRNA => siroheme (module M00846, complete in this genome)
1) L-Glutamyl-tRNA(Glu) <=> (S)-4-Amino-5-oxopentanoate. Reaction R04109 (hemA), as in step 2 of module M00121.
2) (S)-4-Amino-5-oxopentanoate <=> 5-Aminolevulinate. Reaction R02272 (PSCI_2596), as in step 3 of module M00121.
3) 5-Aminolevulinate <=> Porphobilinogen. Reaction R00036 (PSCI_1464), as in step 4 of module M00121.
4) Porphobilinogen <=> Hydroxymethylbilane. Reaction R00084 (hemC), as in step 5 of module M00121.
5) Hydroxymethylbilane <=> Uroporphyrinogen III. Reaction R03165 (PSCI_1488), as in step 6 of module M00121.
6) Uroporphyrinogen III <=> Precorrin 2. 2 S-Adenosyl-L-methionine + Uroporphyrinogen III <=> 2 S-Adenosyl-L-homocysteine + Precorrin 2 (R03194, EC 2.1.1.107). Catalysed by uroporphyrin-III C-methyltransferase / precorrin-2 dehydrogenase / sirohydrochlorin ferrochelatase: PSCI_5401; uroporphyrin-III C-methyltransferase: PSCI_3872; uroporphyrin-III C-methyltransferase: PSCI_1487.
7) Precorrin 2 <=> Sirohydrochlorin. Precorrin 2 + NAD+ <=> Sirohydrochlorin + NADH + H+ (R03947, EC 1.3.1.76). Catalysed by uroporphyrin-III C-methyltransferase / precorrin-2 dehydrogenase / sirohydrochlorin ferrochelatase: PSCI_5401.
8) Sirohydrochlorin <=> Siroheme. Siroheme + 2 H+ <=> Fe2+ + Sirohydrochlorin (R02864, EC 4.99.1.4). Catalysed by uroporphyrin-III C-methyltransferase / precorrin-2 dehydrogenase / sirohydrochlorin ferrochelatase: PSCI_5401.

Shikimate pathway, phosphoenolpyruvate + erythrose-4P => chorismate (module M00022, complete in this genome)
1) Phosphoenolpyruvate + D-Erythrose 4-phosphate <=> 2-Dehydro-3-deoxy-D-arabino-heptonate 7-phosphate. Phosphoenolpyruvate + D-Erythrose 4-phosphate + H2O <=> 2-Dehydro-3-deoxy-D-arabino-heptonate 7-phosphate + Orthophosphate (R01826, EC 2.5.1.54). Catalysed by 3-deoxy-7-phosphoheptulonate synthase: PSCI_0324, PSCI_4022, PSCI_4847.
2) 2-Dehydro-3-deoxy-D-arabino-heptonate 7-phosphate <=> 3-Dehydroquinate. 2-Dehydro-3-deoxy-D-arabino-heptonate 7-phosphate <=> 3-Dehydroquinate + Orthophosphate (R03083, EC 4.2.3.4). Catalysed by 3-dehydroquinate synthase: aroB (PSCI_2236).
3) 3-Dehydroquinate <=> 3-Dehydroshikimate. 3-Dehydroquinate <=> 3-Dehydroshikimate + H2O (R03084, EC 4.2.1.10). Catalysed by 3-dehydroquinate dehydratase II: PSCI_2430.
4) 3-Dehydroshikimate <=> Shikimate. Shikimate + NADP+ <=> 3-Dehydroshikimate + NADPH + H+ (R02413, EC 1.1.1.25). Catalysed by shikimate dehydrogenase: aroE (PSCI_1685), PSCI_3979.
5) Shikimate <=> Shikimate 3-phosphate. ATP + Shikimate <=> ADP + Shikimate 3-phosphate (R02412, EC 2.7.1.71). Catalysed by shikimate kinase: aroK (PSCI_2235).
6) Shikimate 3-phosphate <=> 5-O-(1-Carboxyvinyl)-3-phosphoshikimate. Phosphoenolpyruvate + Shikimate 3-phosphate <=> Orthophosphate + 5-O-(1-Carboxyvinyl)-3-phosphoshikimate (R03460, EC 2.5.1.19). Catalysed by 3-phosphoshikimate 1-carboxyvinyltransferase: PSCI_5292; cyclohexadieny/prephenate dehydrogenase / 3-phosphoshikimate 1-carboxyvinyltransferase: PSCI_0345.
7) 5-O-(1-Carboxyvinyl)-3-phosphoshikimate <=> Chorismate. 5-O-(1-Carboxyvinyl)-3-phosphoshikimate <=> Chorismate + Orthophosphate (R01714, EC 4.2.3.5). Catalysed by chorismate synthase: PSCI_3696.

Tryptophan biosynthesis, chorismate => tryptophan (module M00023, complete in this genome)
1) Chorismate <=> Anthranilate. Chorismate + Ammonia <=> Anthranilate + Pyruvate + H2O (R00985, EC 4.1.3.27). Catalysed by anthranilate synthase component I: PSCI_1223; anthranilate synthase component II: PSCI_1221. Alternatively: Chorismate + L-Glutamine <=> Anthranilate + Pyruvate + L-Glutamate (R00986, EC 4.1.3.27). Catalysed by anthranilate synthase component I: PSCI_1223; anthranilate synthase component II: PSCI_1221.
2) Anthranilate <=> N-(5-Phospho-D-ribosyl)anthranilate. N-(5-Phospho-D-ribosyl)anthranilate + Diphosphate <=> Anthranilate + 5-Phospho-alpha-D-ribose 1-diphosphate (R01073, EC 2.4.2.18). Catalysed by anthranilate phosphoribosyltransferase: trpD (PSCI_1220).
3) N-(5-Phospho-D-ribosyl)anthranilate <=> 1-(2-Carboxyphenylamino)-1-deoxy-D-ribulose 5-phosphate (R03509, EC 5.3.1.24). Catalysed by phosphoribosylanthranilate isomerase: PSCI_5578.
4) 1-(2-Carboxyphenylamino)-1-deoxy-D-ribulose 5-phosphate <=> Indoleglycerol phosphate. 1-(2-Carboxyphenylamino)-1-deoxy-D-ribulose 5-phosphate <=> Indoleglycerol phosphate + CO2 + H2O (R03508, EC 4.1.1.48). Catalysed by indole-3-glycerol phosphate synthase: trpC (PSCI_1219).
5) Indoleglycerol phosphate <=> L-Tryptophan. L-Serine + Indoleglycerol phosphate <=> L-Tryptophan + D-Glyceraldehyde 3-phosphate + H2O (R02722, EC 4.2.1.20). Catalysed by tryptophan synthase alpha chain: trpA (PSCI_1678); tryptophan synthase beta chain: PSCI_1677.

Threonine biosynthesis, aspartate => homoserine => threonine (module M00018, complete in this genome)
1) L-Aspartate <=> 4-Phospho-L-aspartate. ATP + L-Aspartate <=> ADP + 4-Phospho-L-aspartate (R00480, EC 2.7.2.4). Catalysed by aspartate kinase: PSCI_0156.
2) 4-Phospho-L-aspartate <=> L-Aspartate 4-semialdehyde. L-Aspartate 4-semialdehyde + Orthophosphate + NADP+ <=> 4-Phospho-L-aspartate + NADPH + H+ (R02291, EC 1.2.1.11). Catalysed by aspartate-semialdehyde dehydrogenase: PSCI_3814.
3) L-Aspartate 4-semialdehyde <=> L-Homoserine. L-Homoserine + NAD+ <=> L-Aspartate 4-semialdehyde + NADH + H+ (R01773, EC 1.1.1.3). Catalysed by homoserine dehydrogenase: PSCI_0093. Alternatively: L-Homoserine + NADP+ <=> L-Aspartate 4-semialdehyde + NADPH + H+ (R01775, EC 1.1.1.3). Catalysed by homoserine dehydrogenase: PSCI_0093.
4) L-Homoserine <=> O-Phospho-L-homoserine. ATP + L-Homoserine <=> ADP + O-Phospho-L-homoserine (R01771, EC 2.7.1.39). Catalysed by phosphoserine / homoserine phosphotransferase: thrH (PSCI_4841); homoserine kinase type II: PSCI_1640.
5) O-Phospho-L-homoserine <=> L-Threonine. O-Phospho-L-homoserine + H2O <=> L-Threonine + Orthophosphate (R01466, EC 4.2.3.1). Catalysed by threonine synthase: thrC (PSCI_0092).

Leucine biosynthesis, 2-oxoisovalerate => 2-oxoisocaproate (module M00432, complete in this genome)
1) 3-Methyl-2-oxobutanoic acid + Acetyl-CoA <=> alpha-Isopropylmalate. alpha-Isopropylmalate + CoA <=> Acetyl-CoA + 3-Methyl-2-oxobutanoic acid + H2O (R01213, EC 2.3.3.13). Catalysed by 2-isopropylmalate synthase: PSCI_0547.
2) alpha-Isopropylmalate <=> (2R,3S)-3-Isopropylmalate. alpha-Isopropylmalate <=> 2-Isopropylmaleate + H2O (R03968, EC 4.2.1.33). Catalysed by 3-isopropylmalate/(R)-2-methylmalate dehydratase large subunit: PSCI_3810; 3-isopropylmalate/(R)-2-methylmalate dehydratase small subunit: leuD (PSCI_3811). Then: (2R,3S)-3-Isopropylmalate <=> 2-Isopropylmaleate + H2O (R04001, EC 4.2.1.33). Catalysed by 3-isopropylmalate/(R)-2-methylmalate dehydratase large subunit: PSCI_3810; 3-isopropylmalate/(R)-2-methylmalate dehydratase small subunit: leuD.
3) (2R,3S)-3-Isopropylmalate => 4-Methyl-2-oxopentanoate. (2R,3S)-3-Isopropylmalate + NAD+ <=> (2S)-2-Isopropyl-3-oxosuccinate + NADH + H+ (R04426, EC 1.1.1.85). Catalysed by 3-isopropylmalate dehydrogenase: PSCI_3813. Then: 4-Methyl-2-oxopentanoate + CO2 <=> (2S)-2-Isopropyl-3-oxosuccinate (R01652). Non-enzymatic.

dTDP-L-Rha biosynthesis, Glc-1P => dTDP-L-Rha (module M00793, complete in this genome)
1) D-Glucose 1-phosphate <=> dTDP-glucose. dTTP + D-Glucose 1-phosphate <=> Diphosphate + dTDP-glucose (R02328, EC 2.7.7.24). Catalysed by glucose-1-phosphate thymidylyltransferase: rfbA1 (PSCI_1939).
2) dTDP-glucose <=> dTDP-4-oxo-6-deoxy-D-glucose. dTDP-glucose <=> dTDP-4-oxo-6-deoxy-D-glucose + H2O (R06513, EC 4.2.1.46). Catalysed by dTDP-glucose 4,6-dehydratase: PSCI_1940.
3) dTDP-4-oxo-6-deoxy-D-glucose <=> dTDP-4-dehydro-beta-L-rhamnose (R06514, EC 5.1.3.13). Catalysed by dTDP-4-dehydrorhamnose 3,5-epimerase: PSCI_1938, rfbC_2 (PSCI_3458).
4) dTDP-4-dehydro-beta-L-rhamnose <=> dTDP-L-rhamnose. dTDP-L-rhamnose + NADP+ <=> dTDP-4-dehydro-beta-L-rhamnose + NADPH + H+ (R02777, EC 1.1.1.133). Catalysed by dTDP-4-dehydrorhamnose reductase: PSCI_1152, PSCI_1937.

Phenylalanine biosynthesis, chorismate => phenylpyruvate => phenylalanine (module M00024, complete in this genome)
1) Chorismate <=> Prephenate (R01715, EC 5.4.99.5). Catalysed by chorismate mutase / prephenate dehydratase: PSCI_0346.
2) Prephenate <=> Phenylpyruvate. Prephenate <=> Phenylpyruvate + H2O + CO2 (R01373, EC 4.2.1.51, 4.2.1.91). Catalysed by cyclohexadienyl dehydratase: PSCI_0626; chorismate mutase / prephenate dehydratase: PSCI_0346.
3) Phenylpyruvate <=> L-Phenylalanine. L-Phenylalanine + 2-Oxoglutarate <=> Phenylpyruvate + L-Glutamate (R00694, EC 2.6.1.1, 2.6.1.57, 2.6.1.9). Catalysed by aspartate aminotransferase: PSCI_0119, PSCI_4456, aata3 (PSCI_4985); histidinol-phosphate aminotransferase: PSCI_2827; aromatic-amino-acid transaminase: PSCI_1339, PSCI_3803.

Tyrosine biosynthesis, chorismate => arogenate => tyrosine (module M00040, complete in this genome)
1) Chorismate <=> Prephenate. Reaction R01715 (PSCI_0346), as in step 1 of module M00024.
2) Prephenate <=> L-Arogenate. Oxaloacetate + L-Arogenate <=> L-Aspartate + Prephenate (R01731, EC 2.6.1.57). Catalysed by aromatic-amino-acid transaminase: PSCI_1339, PSCI_3803.
3) L-Arogenate <=> L-Tyrosine. L-Arogenate + NAD+ <=> L-Tyrosine + CO2 + NADH + H+ (R00732, EC 1.3.1.43). Catalysed by cyclohexadieny/prephenate dehydrogenase / 3-phosphoshikimate 1-carboxyvinyltransferase: PSCI_0345.

Cysteine biosynthesis, serine => cysteine (module M00021, complete in this genome)
1) L-Serine <=> O-Acetyl-L-serine. L-Serine + Acetyl-CoA <=> O-Acetyl-L-serine + CoA (R00586, EC 2.3.1.30). Catalysed by serine O-acetyltransferase: PSCI_0569, PSCI_2090.
2) O-Acetyl-L-serine + Hydrogen sulfide <=> L-Cysteine. O-Acetyl-L-serine + Hydrogen sulfide <=> L-Cysteine + Acetate (R00897, EC 2.5.1.47). Catalysed by cysteine synthase: PSCI_3312.

C5 isoprenoid biosynthesis, non-mevalonate pathway (module M00096, partly present)
1) D-Glyceraldehyde 3-phosphate + Pyruvate <=> 1-Deoxy-D-xylulose 5-phosphate. Pyruvate + D-Glyceraldehyde 3-phosphate <=> 1-Deoxy-D-xylulose 5-phosphate + CO2 (R05636, EC 2.2.1.7). Catalysed by 1-deoxy-D-xylulose-5-phosphate synthase: PSCI_1130.
2) 1-Deoxy-D-xylulose 5-phosphate <=> 2-C-Methyl-D-erythritol 4-phosphate. 2-C-Methyl-D-erythritol 4-phosphate + NADP+ <=> 1-Deoxy-D-xylulose 5-phosphate + NADPH + H+ (R05688, EC 1.1.1.267). Catalysed by 1-deoxy-D-xylulose-5-phosphate reductoisomerase: PSCI_3157.
3) 2-C-Methyl-D-erythritol 4-phosphate <=> 4-(Cytidine 5'-diphospho)-2-C-methyl-D-erythritol. 2-C-Methyl-D-erythritol 4-phosphate + CTP <=> 4-(Cytidine 5'-diphospho)-2-C-methyl-D-erythritol + Diphosphate (R05633, EC 2.7.7.60). Catalysed by 2-C-methyl-D-erythritol 4-phosphate cytidylyltransferase: ispD (PSCI_3174).
4) 4-(Cytidine 5'-diphospho)-2-C-methyl-D-erythritol <=> 2-Phospho-4-(cytidine 5'-diphospho)-2-C-methyl-D-erythritol. 4-(Cytidine 5'-diphospho)-2-C-methyl-D-erythritol + ATP <=> 2-Phospho-4-(cytidine 5'-diphospho)-2-C-methyl-D-erythritol + ADP (R05634, EC 2.7.1.148). Catalysed by 4-diphosphocytidyl-2-C-methyl-D-erythritol kinase: ipk (PSCI_0831).
5) 2-Phospho-4-(cytidine 5'-diphospho)-2-C-methyl-D-erythritol <=> 2-C-Methyl-D-erythritol 2,4-cyclodiphosphate. 2-Phospho-4-(cytidine 5'-diphospho)-2-C-methyl-D-erythritol <=> 2-C-Methyl-D-erythritol 2,4-cyclodiphosphate + CMP (R05637, EC 4.6.1.12). Catalysed by 2-C-methyl-D-erythritol 2,4-cyclodiphosphate synthase: ispF (PSCI_3179).
6) 2-C-Methyl-D-erythritol 2,4-cyclodiphosphate <=> 1-Hydroxy-2-methyl-2-butenyl 4-diphosphate. 2-C-Methyl-D-erythritol 2,4-cyclodiphosphate + 2 Reduced ferredoxin <=> 1-Hydroxy-2-methyl-2-butenyl 4-diphosphate + H2O + 2 Oxidized ferredoxin (R08689, EC 1.17.7.1). Catalysed by (E)-4-hydroxy-3-methylbut-2-enyl-diphosphate synthase: ispG (PSCI_0556). Alternatively: 1-Hydroxy-2-methyl-2-butenyl 4-diphosphate + H2O + Oxidized flavodoxin <=> 2-C-Methyl-D-erythritol 2,4-cyclodiphosphate + Reduced flavodoxin (R10859, EC 1.17.7.3). Catalysed by (E)-4-hydroxy-3-methylbut-2-enyl-diphosphate synthase: ispG.
7) 1-Hydroxy-2-methyl-2-butenyl 4-diphosphate <=> Isopentenyl diphosphate. 1-Hydroxy-2-methyl-2-butenyl 4-diphosphate + 2 Reduced ferredoxin + 2 H+ <=> Isopentenyl diphosphate + 2 Oxidized ferredoxin + H2O (R05884, EC 1.17.7.4). Catalysed by 4-hydroxy-3-methylbut-2-en-1-yl diphosphate reductase: ispH (PSCI_1017).
8) Isopentenyl diphosphate <=> Dimethylallyl diphosphate. Reaction R01123. No gene is listed for this step.

Lysine biosynthesis, DAP aminotransferase pathway, aspartate => lysine (module M00527, partly present)
1) L-Aspartate <=> 4-Phospho-L-aspartate. Reaction R00480 (PSCI_0156), as in step 1 of module M00018.
2) 4-Phospho-L-aspartate <=> L-Aspartate 4-semialdehyde. Reaction R02291 (PSCI_3814), as in step 2 of module M00018.
3) L-Aspartate 4-semialdehyde <=> (2S,4S)-4-Hydroxy-2,3,4,5-tetrahydrodipicolinate. L-Aspartate 4-semialdehyde + Pyruvate <=> (2S,4S)-4-Hydroxy-2,3,4,5-tetrahydrodipicolinate + H2O (R10147, EC 4.3.3.7). Catalysed by 4-hydroxy-tetrahydrodipicolinate synthase: PSCI_1793, PSCI_2440, PSCI_2496, PSCI_3280, PSCI_4187, PSCI_4545, PSCI_4775.
4) (2S,4S)-4-Hydroxy-2,3,4,5-tetrahydrodipicolinate <=> 2,3,4,5-Tetrahydrodipicolinate. 2,3,4,5-Tetrahydrodipicolinate + NAD+ + H2O <=> (2S,4S)-4-Hydroxy-2,3,4,5-tetrahydrodipicolinate + NADH + H+ (R04198, EC 1.17.1.8). Catalysed by 4-hydroxy-tetrahydrodipicolinate reductase: PSCI_2738. Alternatively: 2,3,4,5-Tetrahydrodipicolinate + NADP+ + H2O <=> (2S,4S)-4-Hydroxy-2,3,4,5-tetrahydrodipicolinate + NADPH + H+ (R04199, EC 1.17.1.8). Catalysed by 4-hydroxy-tetrahydrodipicolinate reductase: PSCI_2738.
5) 2,3,4,5-Tetrahydrodipicolinate <=> LL-2,6-Diaminoheptanedioate. Reaction R07613. No gene is listed for this step.
6) LL-2,6-Diaminoheptanedioate <=> meso-2,6-Diaminoheptanedioate (R02735, EC 5.1.1.7). Catalysed by diaminopimelate epimerase: dapF (PSCI_1500), PSCI_3376.
7) meso-2,6-Diaminoheptanedioate <=> L-Lysine. meso-2,6-Diaminoheptanedioate <=> L-Lysine + CO2 (R00451, EC 4.1.1.20). Catalysed by diaminopimelate decarboxylase: PSCI_1499.
